Reactions with no subsystem in an organism or community that the file does not name
Subsystem of CA2 (SystemsBioinformatics/pub-data), a genome-scale metabolic model of an organism or community that the file does not name. It holds 15 reactions and 15 genes.

1. Alcohol dehydrogenase (propanol), EC 1.1.1.202
   Nicotinamide adenine dinucleotide + 1-Propanol <=> Propanal + H+ + Nicotinamide adenine dinucleotide - reduced  (cytosol)
   Genes: BP2820
   Note: BioCyc: META:RXN-13198
MetaNetX (MNX) Equation: MNXR15038
KEGG Reaction: R02377

2. Cysteine lyase (nadph)
   H+ + Nicotinamide adenine dinucleotide phosphate - reduced + L-Cysteine => Nicotinamide adenine dinucleotide phosphate + L-Alanine + Hydrogen sulfide  (cytosol)
   Genes: BP1842
   Note: MetaNetX (MNX) Equation: MNXR82090

3. Biomass reaction
   0.00022315 10-Formyltetrahydrofolate [cytosol] + 54.1613 ATP [cytosol] + 0.263337 L-Glutamate [cytosol] + 48.6343 H2O [cytosol] + 0.00183223 Nicotinamide adenine dinucleotide [cytosol] + 0.000576388 Coenzyme A [cytosol] + 0.000447301 Nicotinamide adenine dinucleotide phosphate [cytosol] + 0.01788 Phosphatidylethanolamine (dihexadecanoyl, n-C16:0) [cytosol] + 0.0541905 Phosphatidylethanolamine (dihexadec-9enoyl, n-C16:1) [cytosol] + 0.215241 GTP [cytosol] + 0.00022315 S-Adenosyl-L-methionine [cytosol] + 0.450835 L-Leucine [cytosol] + 0.241217 L-Aspartate [cytosol] + 0.00022315 Flavin adenine dinucleotide oxidized [cytosol] + 0.514035 L-Alanine [cytosol] + 0.00520851 Chloride [cytosol] + 0.00022315 Riboflavin [cytosol] + 0.263337 L-Glutamine [cytosol] + 0.0916417 L-Cysteine [cytosol] + 0.215937 L-Serine [cytosol] + 0.253858 L-Threonine [cytosol] + 0.0948018 L-Histidine [cytosol] + 0.00022315 Thiamine diphosphate [cytosol] + 0.133598 CTP [cytosol] + 0.0261836 DATP [cytosol] + 0.0270352 DGTP [cytosol] + 0.613051 Glycine [cytosol] + 0.15379 L-Methionine [cytosol] + 0.00022315 5,6,7,8-Tetrahydrofolate [cytosol] + 0.241217 L-Asparagine [cytosol] + 0.00022315 Pyridoxal 5'-phosphate [cytosol] + 0.295991 L-Arginine [cytosol] + 0.045977 Phosphatidylethanolamine (dihexadecanoyl, n-C16:0) [periplasm] + 0.000100067 Menaquinol 8 [cytosol] + 0.221204 L-Proline [cytosol] + 0.343392 L-Lysine [cytosol] + 0.00671952 Fe2+ [cytosol] + 0.18539 L-Phenylalanine [cytosol] + 0.00434092 Sulfate [cytosol] + 0.195325 Potassium [cytosol] + 0.290725 L-Isoleucine [cytosol] + 0.000709478 Cu2+ [cytosol] + 0.00520851 Calcium [cytosol] + 0.00868085 Magnesium [cytosol] + 0.000691466 Mn2+ [cytosol] + 0.000100067 Co2+ [cytosol] + 0.00034123 Zinc [cytosol] + 0.00781326 Fe3+ [cytosol] + 0.144201 UTP [cytosol] + 0.0270352 DCTP [cytosol] + 0.00022315 5,10-Methylenetetrahydrofolate [cytosol] + 0.0261836 DTTP [cytosol] + 0.0568813 L-Tryptophan [cytosol] + 0.423447 L-Valine [cytosol] + 0.137989 L-Tyrosine [cytosol] + 0.00022315 Protoheme [cytosol] + 0.0194691 KDO(2)-lipid IV(A) [periplasm] + 0.0139034 Two disacharide linked murein units, pentapeptide crosslinked tetrapeptide (A2pm->D-ala) (middle of chain) [periplasm] + 0.0210742 Phosphatidylethanolamine (dihexadec-9enoyl, n-C16:1) [periplasm] + 0.00022315 Siroheme [cytosol] => 53.9864 ADP [cytosol] + 53.982 Phosphate [cytosol] + 53.9864 H+ [cytosol] + 0.774424 Diphosphate [cytosol]

4. R_CYSS2, EC 2.5.1.47
   O-Acetyl-L-serine + Thiosulfate => Acetate + S-Sulfo-L-cysteine  (cytosol)
   Genes: BP0958
   Note: RHEA: 30891;30892;30893;30894
BioCyc: META:SULFOCYS-RXN
MetaNetX (MNX) Equation: MNXR1354
KEGG Reaction: R03132

5. ECHH 0
   H2 + 2 Ferredoxin (oxidized) 2[4Fe-4S] <=> 2 H+ + 2 Ferredoxin (reduced) 2[4Fe-4S]  (cytosol)
   Note: MetaNetX (MNX) Equation: MNXR68792

6. 3 hydroxyacyl CoA dehydratase  3 hydroxydodecanoyl CoA
   (S)-3-Hydroxydodecanoyl-CoA <=> H2O + Trans Dodec 2 enoyl CoA  (cytosol)
   Genes: BP0627 or BP0662

7. Flavodoxin reductase (NADPH), EC 1.19.1.1, 1.19.1.
   H+ + Nicotinamide adenine dinucleotide phosphate - reduced + Flavodoxin (oxidized) - obsolete => Nicotinamide adenine dinucleotide phosphate + Flavodoxin (reduced) - obsolete  (cytosol)
   Genes: BP1845 or BP3581
   Note: MetaNetX (MNX) Equation: MNXR31380

8. Glutaredoxin reductase, EC 1.8.4.2
   2 Reduced glutathione + Glutaredoxin (oxidized) => Oxidized glutathione + Glutaredoxin (reduced)  (cytosol)
   Genes: BP0605 or BP0680
   Note: MetaNetX (MNX) Equation: MNXR83065

9. Glutathione peroxidase
   2 H2O + Oxidized glutathione <=> 2 Reduced glutathione + Hydrogen peroxide  (extracellular space)
   Genes: BP1301

10. 3 hydroxyacyl CoA dehydrogenase  acetoacetyl CoA
   H+ + Nicotinamide adenine dinucleotide - reduced + Acetoacetyl-CoA <=> Nicotinamide adenine dinucleotide + S 3 Hydroxybutyryl CoA  (cytosol)
   Genes: BP0217

11. 3 hydroxyacyl CoA dehydratase  3 hydroxybutanoyl CoA
   S 3 Hydroxybutyryl CoA <=> H2O + Crotonoyl-CoA  (cytosol)
   Genes: BP0627 or BP0662

12. 3-ketoacyl-CoA thiolase, EC 2.3.1.9
   Coenzyme A + 3-Oxohexanoyl-CoA => Acetyl-CoA + Butanoyl-CoA  (cytosol)
   Genes: BP0447
   Note: BioCyc: META:RXN-12565
BioPath Reaction: RXN00254
MetaNetX (MNX) Equation: MNXR343
RHEA: 31111;31112;31113;31114
KEGG Reaction: R01177

13. Hydroxymethylglutaryl CoA synthase (ir), EC 2.3.3.10
   H2O + Acetyl-CoA + Acetoacetyl-CoA => H+ + Coenzyme A + Hydroxymethylglutaryl CoA C27H39N7O20P3S  (cytosol)
   Genes: BP2100
   Note: BioCyc: META:HYDROXYMETHYLGLUTARYL-COA-SYNTHASE-RXN
BioPath Reaction: RXN00820
MetaNetX (MNX) Equation: MNXR2982
KEGG Reaction: R01978
RHEA: 10188;10189;10190;10191
UniPathway Reaction: UCR01978;UER00102

14. NADH oxidase, EC 1.6.3.3
   O2 + H+ + Nicotinamide adenine dinucleotide - reduced => Hydrogen peroxide + Nicotinamide adenine dinucleotide  (cytosol)
   Genes: BP3253
   Note: RHEA: 11264;11265;11266;11267
BioCyc: META:RXN-14691
MetaNetX (MNX) Equation: MNXR17185
KEGG Reaction: R07171

15. Phosphoglycerate mutase, EC 5.4.2.12
   3-Phospho-D-glycerate <=> D-Glycerate 2-phosphate  (cytosol)
   Genes: BP1455
   Note: BioCyc: META:3PGAREARR-RXN;META:RXN-15513
BioPath Reaction: RXN00422
MetaNetX (MNX) Equation: MNXR4195
KEGG Reaction: R01518
RHEA: 15901;15902;15903;15904
UniPathway Reaction: UCR01518;UER00186

Genes: BP2820, BP1842, BP0958, BP0627, BP0662, BP1845, BP3581, BP0605, BP0680, BP1301, BP0217, BP2100, BP0447, BP3253, BP1455